A KEGG organism pathway
Organism: Bacillus sp. FJAT-18017 (Prokaryotes > Bacteria > Bacilli > Bacillus)
Projected from a reference pathway through KEGG orthologs, so not all of it need apply to this organism.
Only part of this genome's gene assignments is listed here.

## Reactions
* Daidzin => Daidzein. Daidzin + H2O <=> Daidzein + beta-D-Glucose (R13051, EC 3.2.1.21). Catalysed by beta-glucosidase: AM500_19210; beta-glucosidase: AM500_17420.
* Genistin => Genistein. Genistin + H2O <=> Genistein + beta-D-Glucose (R13052, EC 3.2.1.21). Catalysed by beta-glucosidase: AM500_19210; beta-glucosidase: AM500_17420.
* Isoquercitrin => Quercetin. Isoquercitrin + H2O <=> Quercetin + beta-D-Glucose (R13065, EC 3.2.1.21). Catalysed by beta-glucosidase: AM500_19210; beta-glucosidase: AM500_17420.
* Naringenin 7-O-beta-D-glucoside => Naringenin. Naringenin 7-O-beta-D-glucoside + H2O <=> Naringenin + beta-D-Glucose (R13081, EC 3.2.1.21). Catalysed by beta-glucosidase: AM500_19210; beta-glucosidase: AM500_17420.

The pathway described above: Degradation of flavonoids - Bacillus sp. FJAT-18017
KEGG pathway bacf00946
Class: Metabolism > Biosynthesis of other secondary metabolites
